GECKO model of TFA model of The Consensus Genome-Scale Metabolic Model of Yeast (SchubertP/DeleteriousGenes): Lysine metabolism
Organism: Saccharomyces cerevisiae S288C
20 reactions and 11 genes.

- ATP + H+ + L-2-aminoadipate + NADPH + 4.07672 L-2-aminoadipate reductase + 0.00805208 L-aminoadipate-semialdehyde dehydrogenase-phosphopantetheinyl transferase → AMP + diphosphate + L-allysine + NADP(+) in the cytoplasm. L-aminoadipate-semialdehyde dehydrogenase (NADPH) (EC 1.2.1.31, 1.2.1.95, 2.7.8.7), encoded by LYS2 [YBR115C] and LYS5 [YGL154C]. PMID 3928261. MetaNetX MNXR95156.
- H+ + L-allysine + L-glutamate + NADPH + 4.45924 Saccharopine dehydrogenase [NADP(+), L-glutamate-forming] → H2O + L-saccharopine + NADP(+) in the cytoplasm. saccharopine dehydrogenase (NADP, L-glutamate forming) (EC 1.5.1.10), encoded by LYS9 [YNR050C]. PMID 3123231. KEGG R02315; MetaNetX MNXR104236.
- H2O + L-saccharopine + NAD + 3.74416 Saccharopine dehydrogenase [NAD(+), L-lysine-forming] → 2-oxoglutarate + H+ + L-lysine + NADH + flux forward coupling for R_SACCD2 in the cytoplasm. saccharopine dehydrogenase (NAD, L-lysine forming) (EC 1.5.1.7), encoded by LYS1 [YIR034C]. PMID 3928261. KEGG R00715; MetaNetX MNXR104237.
- 2-oxoglutarate + L-2-aminoadipate + 1.73906 Uncharacterized protein YER152C → 2-oxoadipic acid + L-glutamate + flux reverse coupling for R_AATA in the cytoplasm. 2-aminoadipate transaminase (rev) (iso1) (EC 2.6.1.39, 2.6.1.57, 2.6.1.7), encoded by YER152C. PMID 10714900, 19342587. KEGG R01939; MetaNetX MNXR95160.
- 2-oxoadipic acid + L-glutamate + 1.73906 Uncharacterized protein YER152C → 2-oxoglutarate + L-2-aminoadipate + flux forward coupling for R_AATA in the cytoplasm. 2-aminoadipate transaminase (iso1) (EC 2.6.1.39, 2.6.1.57, 2.6.1.7), encoded by YER152C. PMID 10714900, 19342587. KEGG R01939; MetaNetX MNXR95160.
- 2-oxoglutarate + L-2-aminoadipate + 1.58679 Aromatic/aminoadipate aminotransferase 1 → 2-oxoadipic acid + L-glutamate + flux reverse coupling for R_AATA in the cytoplasm. 2-aminoadipate transaminase (rev) (iso2) (EC 2.6.1.39, 2.6.1.57, 2.6.1.7), encoded by ARO8 [YGL202W]. PMID 10714900, 19342587. KEGG R01939; MetaNetX MNXR95160.
- 2-oxoadipic acid + L-glutamate + 1.01579 Aromatic/aminoadipate aminotransferase 1 → 2-oxoglutarate + L-2-aminoadipate + flux forward coupling for R_AATA in the cytoplasm. 2-aminoadipate transaminase (iso2) (EC 2.6.1.39, 2.6.1.57, 2.6.1.7), encoded by ARO8 [YGL202W]. PMID 10714900, 19342587. KEGG R01939; MetaNetX MNXR95160.
- 2-oxoglutarate + L-2-aminoadipate + 1.15122 Probable kynurenine--oxoglutarate transaminase BNA3 → 2-oxoadipic acid + L-glutamate + flux reverse coupling for R_AATA in the cytoplasm. 2-aminoadipate transaminase (rev) (iso3) (EC 2.6.1.39, 2.6.1.57, 2.6.1.7), encoded by BNA3 [YJL060W]. PMID 10714900, 19342587. KEGG R01939; MetaNetX MNXR95160.
- 2-oxoadipic acid + L-glutamate + 1.15122 Probable kynurenine--oxoglutarate transaminase BNA3 → 2-oxoglutarate + L-2-aminoadipate + flux forward coupling for R_AATA in the cytoplasm. 2-aminoadipate transaminase (iso3) (EC 2.6.1.39, 2.6.1.57, 2.6.1.7), encoded by BNA3 [YJL060W]. PMID 10714900, 19342587. KEGG R01939; MetaNetX MNXR95160.
- citrate [mitochondrion] + 3.01389 Homocitrate dehydratase, mitochondrial [mitochondrion] → isocitrate [mitochondrion] + flux forward coupling for R_ACONTm [cytoplasm]. citrate hydroxymutase (EC 4.2.1.-), encoded by ACO2 [YJL200C]. KEGG R01324; MetaNetX MNXR95384.
- isocitrate [mitochondrion] + 3.01389 Homocitrate dehydratase, mitochondrial [mitochondrion] → citrate [mitochondrion] + flux reverse coupling for R_ACONTm [cytoplasm]. citrate hydroxymutase (rev) (EC 4.2.1.-), encoded by ACO2 [YJL200C]. KEGG R01324; MetaNetX MNXR95384.
- homocitrate [mitochondrion] + 0.471149 Homoaconitase, mitochondrial [mitochondrion] → but-1-ene-1,2,4-tricarboxylic acid [mitochondrion] + H2O [mitochondrion] + flux forward coupling for R_r_0027 [cytoplasm]. 2-methylcitrate dehydratase (EC 4.2.1.36), encoded by LYS4 [YDR234W]. PMID 5908136. KEGG R03444; MetaNetX MNXR141287.
- but-1-ene-1,2,4-tricarboxylic acid [mitochondrion] + H2O [mitochondrion] + 0.523499 Homoaconitase, mitochondrial [mitochondrion] → homocitrate [mitochondrion] + flux reverse coupling for R_r_0027 [cytoplasm]. 2-methylcitrate dehydratase (rev) (EC 4.2.1.36), encoded by LYS4 [YDR234W]. PMID 5908136. KEGG R03444; MetaNetX MNXR141287.
- but-1-ene-1,2,4-tricarboxylic acid [mitochondrion] + H2O [mitochondrion] + 3.33357 Homoaconitase, mitochondrial [mitochondrion] → homoisocitrate [mitochondrion] + flux forward coupling for R_HACNHm [cytoplasm]. homoacontinate hydratase (iso1) (EC 4.2.1.36), encoded by LYS4 [YDR234W]. PMID 2507177. KEGG R04371; MetaNetX MNXR100552.
- homoisocitrate [mitochondrion] + NAD [mitochondrion] + 3.47933 Homoisocitrate dehydrogenase, mitochondrial [mitochondrion] → 2-oxoadipic acid [mitochondrion] + CO2 [mitochondrion] + NADH [mitochondrion] + flux forward coupling for R_r_0545 [cytoplasm]. homoisocitrate dehydrogenase (EC 1.1.1.87), encoded by LYS12 [YIL094C]. PMID 10714900. KEGG R01934; MetaNetX MNXR107239.
- homoisocitrate [mitochondrion] + 3.33357 Homoaconitase, mitochondrial [mitochondrion] → but-1-ene-1,2,4-tricarboxylic acid [mitochondrion] + H2O [mitochondrion] + flux reverse coupling for R_HACNHm [cytoplasm]. homoacontinate hydratase (rev) (iso1) (EC 4.2.1.36), encoded by LYS4 [YDR234W]. PMID 2507177. KEGG R04371; MetaNetX MNXR100552.
- but-1-ene-1,2,4-tricarboxylic acid [mitochondrion] + H2O [mitochondrion] + 2.94139 Homocitrate dehydratase, mitochondrial [mitochondrion] → homoisocitrate [mitochondrion] + flux forward coupling for R_HACNHm [cytoplasm]. homoacontinate hydratase (iso2) (EC 4.2.1.36), encoded by ACO2 [YJL200C]. PMID 2507177. KEGG R04371; MetaNetX MNXR100552.
- homoisocitrate [mitochondrion] + 6.44728 Homocitrate dehydratase, mitochondrial [mitochondrion] → but-1-ene-1,2,4-tricarboxylic acid [mitochondrion] + H2O [mitochondrion] + flux reverse coupling for R_HACNHm [cytoplasm]. homoacontinate hydratase (rev) (iso2) (EC 4.2.1.36), encoded by ACO2 [YJL200C]. PMID 2507177. KEGG R04371; MetaNetX MNXR100552.
- S-adenosyl-L-methionine + [cytochrome c]-L-lysine + 44.1111 Cytochrome c lysine N-methyltransferase 1 → H+ + S-adenosyl-L-homocysteine + [cytochrome c]-N6-methyl-L-lysine in the cytoplasm. Cytochrome c lysine N-methyltransferase 1 (EC 2.1.1.59), encoded by CTM1 [YHR109W]. KEGG R03875; MetaNetX MNXR108494.
- H+ + S-adenosyl-L-homocysteine + [cytochrome c]-N6-methyl-L-lysine + 44.1111 Cytochrome c lysine N-methyltransferase 1 → S-adenosyl-L-methionine + [cytochrome c]-L-lysine in the cytoplasm. Cytochrome c lysine N-methyltransferase 1 (EC 2.1.1.59) (rev), encoded by CTM1 [YHR109W]. KEGG R03875; MetaNetX MNXR108494.

Genes: LYS2, LYS5, ACO2, LYS9, LYS1, LYS4, LYS12, CTM1, YER152C, ARO8, BNA3